671267.0 (lanl/friendlyNets): Nicotinate and nicotinamide metabolism
Organism: Phocaeicola sartorii
15 reactions and 15 genes.
The model file names no subsystems; reactions are grouped by the subsystem or pathway that their identifiers have in BiGG, VMH, KEGG or MetaCyc, so a group may be only a fragment of its pathway.

reaction | equation | compartment | EC | gene rule | PMID
NAD+ phosphohydrolase | H2O + NAD -> AMP + 2 H+ + Nicotinamide ribonucleotide | cytosol | 3.6.1.22, 3.6.1.9 | EOS13834.1 or EOS07400.1 | -
Nicotinamide ribonucleotide phosphohydrolase | Nicotinamide ribonucleotide + H2O -> N-Ribosylnicotinamide + Phosphate | cytosol | 3.1.3.5 | EOS14239.1 or EOS14238.1 or EOS12759.1 or EOS09348.1 | -
N-Ribosylnicotinamide:orthophosphate ribosyltransferase | Phosphate + N-Ribosylnicotinamide <-> Nicotinamide + H+ + Ribose 1-phosphate | cytosol | 2.4.2.1 | EOS11425.1 or EOS12287.1 or EOS11425.1 | -
Nicotinate D-ribonucleoside:orthophosphate ribosyltransferase | Phosphate + Nicotinate D-ribonucleoside <-> Niacin + H+ + Ribose 1-phosphate | cytosol | 2.4.2.1 | EOS12287.1 or EOS11425.1 | -
Nicotinate D-ribonucleotide:diphosphate phosphoribosyltransferase | PRPP + Niacin -> PPi + Nicotinate ribonucleotide | cytosol | 2.4.2.11 | - | -
Nicotinate D-ribonucleotide phosphohydrolase | Nicotinate ribonucleotide + H2O -> Nicotinate D-ribonucleoside + Phosphate | cytosol | 3.1.3.5 | EOS14239.1 or EOS14238.1 or EOS12759.1 or EOS09348.1 | -
nicotinate D-ribonucleoside ribohydrolase | H2O + Nicotinate D-ribonucleoside -> H+ + D-Ribose + Niacin | cytosol | - | - | -
Nicotinamide-D-ribonucleotide amidohydrolase | H2O + Nicotinamide ribonucleotide <-> NH3 + Nicotinate ribonucleotide | cytosol | 3.5.1.42 | EOS10225.1 | -
ATP:nicotinamide-nucleotide adenylyltransferase | ATP + Nicotinate ribonucleotide <-> Deamido-NAD + PPi | cytosol | 2.7.7.1, 2.7.7.18 | EOS08790.1 | -
deamido-NAD+:ammonia ligase (AMP-forming) | ATP + NH3 + Deamido-NAD -> NAD + PPi + AMP + 2 H+ | cytosol | 6.3.1.5, 6.3.5.1 | EOS13755.1 | -
ATP:nicotinamide-nucleotide adenylyltransferase | ATP + Nicotinamide ribonucleotide -> NAD + PPi | cytosol | 2.7.7.1, 2.7.7.18 | EOS08790.1 | -
ATP:NAD+ 2'-phosphotransferase | ATP + NAD -> NADP + ADP + H+ | cytosol | 2.7.1.23 | EOS15037.1 | -
L-aspartate:oxygen oxidoreductase | O2 + L-Aspartate -> H2O2 + H+ + Iminoaspartate | cytosol | 1.4.3.16 | EOS16658.1 | -
glycerone phosphate:iminosuccinate alkyltransferase (cyclizing) | Glycerone-phosphate + Iminoaspartate -> Quinolinate + 2 H2O + Phosphate | cytosol | 2.5.1.72 | EOS15071.1 | -
Nicotinate-nucleotide:pyrophosphate phosphoribosyltransferase (carboxylating) | H+ + PRPP + Quinolinate -> CO2 + PPi + Nicotinate ribonucleotide | cytosol | 2.4.2.19 | EOS13766.1 | -

Genes: EOS15071.1, EOS14239.1, EOS14238.1, EOS12759.1, EOS09348.1, EOS10225.1, EOS13766.1, EOS08790.1, EOS11425.1, EOS12287.1, EOS13834.1, EOS07400.1, EOS15037.1, EOS16658.1, EOS13755.1